Pyruvate metabolism in Campylobacter jejuni subsp jejuni P110B
Subsystem of AGORA2 Campylobacter jejuni subsp jejuni P110B, a genome-scale metabolic model of Campylobacter jejuni subsp jejuni P110B, version 2.01. It holds 14 reactions and 18 genes.

reaction | equation | compartment | EC | gene rule | PMID
aldehyde dehydrogenase (aminoacetaldehyde, nad[c]) | Aminoacetaldehyde + H2O + NAD+ ⇌ Glycine + 2 H+ + NADH | cytosol | 1.2.1.3 | WP_002871645.1 | -
Acetyl-CoA:carbon-dioxide ligase (ADP-forming) | Acetyl-CoA + Carboxybiotin-carboxyl-carrier protein → Holocarboxylase (biotin covalent bound to Lys residue of apoC) + Malonyl-CoA | cytosol | 6.4.1.2 | CJJP110B_RS0105360 and CJJP110B_RS0104200 | -
acetate kinase | Acetate + ATP ⇌ Acetyl phosphate + ADP | cytosol | 2.7.2.1 | WP_002852136.1 or CJJP110B_RS0106210 | -
phosphotransacetylase | Acetyl-CoA + phosphate ⇌ Acetyl phosphate + CoA | cytosol | 2.3.1.8 | WP_019260300.1 or CJJP110B_RS0106205 | -
(R)-Acetoin racemase | (R)-Acetoin ⇌ (S)-Acetoin | cytosol | - | CJJP110B_RS0104230 or WP_002858571.1 | -
alcohol dehydrogenase (glycerol) | D-Glyceraldehyde + H+ + NADH ⇌ Glycerol + NAD+ | cytosol | 1.1.1.1 | WP_002864264.1 or CJJP110B_RS0107715 | -
Lactaldehyde Dehydrogenase | H2O + (S)-lactaldehyde + NAD+ → 2 H+ + L-lactate + NADH | cytosol | 1.2.1.22 | CJJP110B_RS0104445 | -
L-Lactate dehydrogenase, irreversible | 2 Ferricytochrome c + L-lactate → 2 Ferrocytochrome C + 2 H+ + Pyruvate | cytosol | - | CJJP110B_RS0101735 or WP_002871692.1 | -
2-aceto-2-hydroxybutanoate synthase | 2-Oxobutanoate + H+ + Pyruvate → (S)-2-Aceto-2-hydroxybutanoate + CO2 | cytosol | 2.2.1.6 | WP_002872018.1 | -
D-Lactate Dehydrogenase | D-lactate + NAD+ ⇌ H+ + NADH + Pyruvate | cytosol | 1.1.1.28 | - | -
Pyruvate-flavodoxin oxidoreductase (EC 1.2.7.-) | Acetyl-CoA + CO2 + Reduced ferredoxin ⇌ CoA + Oxidized ferredoxin + H+ + Pyruvate | cytosol | 1.2.7.1 | CJJP110B_RS0105125 or WP_002851382.1 | -
L-Lactate dehydrogenase (ubiquinone) | L-lactate + Ubiquinone-8 → Pyruvate + Ubiquinol-8 | cytosol | 1.1.2.3 | WP_002871692.1 or CJJP110B_RS0101735 | -
L-Lactate dehydrogenase (menaquinone) | L-lactate + Menaquinone 8 → Menaquinol 8 + Pyruvate | cytosol | 1.1.2.3 | CJJP110B_RS0101735 or WP_002871692.1 | -
Malic Enzyme (NADP) | L-malate + NADP+ → CO2 + NADPH + Pyruvate | cytosol | 1.1.1.40 | CJJP110B_RS0101130 | -